AUG15_reduced_model_CF_ZeLa_P2_Bio148 (LewisLabUCSD/iCHO3K): GLUTATHIONE METABOLISM
Organism: an organism or community that the file does not name
17 reactions and 20 genes.

1. persulfide dioxygenase
   h2o + o2 + s-sulfanylglutathione -> proton + reduced glutathione + sulfurous acid  (mitochondrion)
   Genes: Ethe1

2. glutathione peroxidase and catalase, mitochondria
   2 reduced glutathione + 3 hydrogen peroxide -> 4 h2o + o2 + oxidized glutathione  (mitochondrion)
   Genes: Gpx4

3. glutathione:NAD+ oxidoreductase Glutamate metabolism EC:1.8.1.7
   nicotinamide adenine dinucleotide + 2 reduced glutathione <-> proton + nicotinamide adenine dinucleotide - reduced + oxidized glutathione  (mitochondrion)
   Genes: Gsr

4. glutathione peroxidase, mitochondria, EC 1.11.1.9
   2 reduced glutathione + hydrogen peroxide -> 2 h2o + oxidized glutathione  (mitochondrion)
   Genes: Gpx4 or Prdx3 or Gpx1

5. glutathione peroxidase (e), EC 1.11.1.9
   hydrogen peroxide + 2 reduced glutathione -> 2 h2o + oxidized glutathione  (extracellular space)
   Genes: Gpx3 or Gpx6 or Gpx7 or Gpx2 or Gpx1

6. gamma-glutamyltranspeptidase Glutathione metabolism EC:3.4.11.4
   h2o + reduced glutathione <-> cys gly c5h10n2o3s + l-glutamate(1-)  (extracellular space)
   Genes: (Ggt5 or Ggt1 or Ggt1 or Ggt7 or Ggt6) or ((Ggt5 or Ggt1 or Ggt1 or Ggt7 or Ggt6) and Ggt1)

7. alanyl aminopeptidase (cys-gly), EC 3.4.11.1, 3.4.11.2, 3.4.11.23
   h2o + cys gly c5h10n2o3s -> glycine + l-cysteine  (cytosol)
   Genes: Anpep

8. Gamma-glutamylcysteine synthetase, EC 6.3.2.2
   atp c10h12n5o13p3 + l-glutamate(1-) + l-cysteine -> proton + phosphate + adp c10h12n5o10p2 + gamma-l-glutamyl-l-cysteine  (cytosol)
   Genes: Gclc and Gclm

9. glutathione synthetase, EC 6.3.2.3
   atp c10h12n5o13p3 + glycine + gamma-l-glutamyl-l-cysteine -> proton + reduced glutathione + phosphate + adp c10h12n5o10p2  (cytosol)
   Genes: Gss

10. glutathione peroxidase
   hydrogen peroxide + 2 reduced glutathione -> 2 h2o + oxidized glutathione  (cytosol)
   Genes: Gpx2 or Gpx1 or Gpx4 or Gpx7

11. glutathione:NAD+ oxidoreductase Glutamate metabolism EC:1.8.1.7
   nicotinamide adenine dinucleotide + 2 reduced glutathione <-> proton + nicotinamide adenine dinucleotide - reduced + oxidized glutathione  (cytosol)
   Genes: Gsr

12. glutathione peroxidase and catalase
   3 hydrogen peroxide + 2 reduced glutathione -> 4 h2o + o2 + oxidized glutathione  (cytosol)
   Genes: Gpx2 or Gpx1 or Gpx4 or Gpx7 or Cat

13. g-glutamyltransferase (e)
   l-alanine [cytosol] + reduced glutathione [cytosol] -> cys gly c5h10n2o3s [extracellular space] + 5 l glutamyl l alanine c8h13n2o5 [extracellular space]
   Genes: Ggt1

14. gamma-glutamylcyclotransferase
   5 l glutamyl l alanine c8h13n2o5 [extracellular space] -> l-alanine [cytosol] + 5-oxoproline [cytosol]
   Genes: Ggct

15. 5-Oxoproline amidohydrolase (ATP-hydrolysing) (ir)
   atp c10h12n5o13p3 + 2 h2o + 5-oxoproline -> proton + l-glutamate(1-) + phosphate + adp c10h12n5o10p2  (cytosol)
   Genes: Oplah

16. gamma-glutamyltranspeptidase Glutathione metabolism EC:3.4.11.4
   h2o + reduced glutathione -> l-glutamate(1-) + cys gly c5h10n2o3s  (cytosol)
   Genes: (Ggt5 or Ggt1 or Ggt1 or Ggt7 or Ggt6) or ((Ggt5 or Ggt1 or Ggt1 or Ggt7 or Ggt6) and Ggt1)

17. (5-L-Glutamyl)-L-amino-acid 5-glutamyltransferase (cyclizing), EC 2.3.2.4
   gamma-l-glutamyl-l-cysteine -> l-cysteine + 5-oxoproline  (cytosol)
   Genes: Ggct